Lysine degradation in Ralstonia pseudosolanacearum GMI1000
Subsystem of KBase model GCF_000009125.1, a genome-scale metabolic model of Ralstonia pseudosolanacearum GMI1000. It holds 3 reactions and 6 genes.
The model file names no subsystems; reactions are grouped by the subsystem or pathway that their identifiers have in BiGG, VMH, KEGG or MetaCyc, so a group may be only a fragment of its pathway.

reaction | equation | compartment | EC | gene rule | PMID
rxn00322_c0: L-lysine carboxy-lyase (cadaverine-forming) | L-Lysine + H+ -> CO2 + Cadaverine | cytosol | 4.1.1.18 | RS_RS11875 | -
rxn02916_c0: 6-Amino-2-oxohexanoate cyclation | 2-Oxo-6-aminocaproate -> H2O + H+ + delta1-Piperideine-2-carboxylate | cytosol | - | - | -
rxn00868_c0: Butanoyl-CoA:(acceptor) 2,3-oxidoreductase | NADH + H+ + Crotonyl-CoA -> NAD + Butyryl-CoA | cytosol | 1.3.1.44, 1.3.8.1 | RS_RS20240 and RS_RS01370 and RS_RS01345 and RS_RS02685 and RS_RS17365 | -